# Cardiolipin Biosynthesis CL(16:1(9Z)/18:1(9Z)/18:1(9Z)/22:5(7Z,10Z,13Z,16Z,19Z)) (SMP0077908, PW078924)

Organism: Bos taurus
Category: Metabolic

## Summary
Cardiolipin (CL) is an important component of the inner mitochondrial membrane where it constitutes about 20% of the total lipid composition. It is essential for the optimal function of numerous enzymes that are involved in mitochondrial energy metabolism. (Wikipedia) Cardiolipin biosynthesis occurs mainly in the mitochondria, but there also exists an alternative synthesis route for CDP-diacylglycerol that takes place in the endoplasmic reticulum. This second route may supplement this pathway. All membrane-localized enzymes are coloured dark green in the image. First, dihydroxyacetone phosphate (or glycerone phosphate) from glycolysis is used by the cytosolic enzyme glycerol-3-phosphate dehydrogenase [NAD(+)] to synthesize sn-glycerol 3-phosphate. Second, the mitochondrial outer membrane enzyme glycerol-3-phosphate acyltransferase esterifies an acyl-group to the sn-1 position of sn-glycerol 3-phosphate to form 1-acyl-sn-glycerol 3-phosphate (lysophosphatidic acid or LPA). Third, the enzyme 1-acyl-sn-glycerol-3-phosphate acyltransferase converts LPA into phosphatidic acid (PA or 1,2-diacyl-sn-glycerol 3-phosphate) by esterifying an acyl-group to the sn-2 position of the glycerol backbone. PA is then transferred to the inner mitochondrial membrane to continue cardiolipin synthesis. Fourth, magnesium-dependent phosphatidate cytidylyltransferase catalyzes the conversion of PA into CDP-diacylglycerol. Fifth, CDP-diacylglycerol--glycerol-3-phosphate 3-phosphatidyltransferase synthesizes phosphatidylglycerophosphate (PGP). Sixth, phosphatidylglycerophosphatase and protein-tyrosine phosphatase dephosphorylates PGP to form phosphatidylglycerol (PG). Last, cardiolipin synthase catalyzes the synthesis of cardiolipin by transferring a phosphatidyl group from a second CDP-diacylglycerol to PG. It requires a divalent metal cation cofactor.

## Reactions and transport
1. NADH + Dihydroxyacetone phosphate + Hydrogen Ion => NAD + Glycerol 3-phosphate; catalyst: Glycerol-3-phosphate dehydrogenase [NAD(+)], cytoplasmic (GPD1)
2. Palmitoleyl-CoA + Glycerol 3-phosphate => Coenzyme A + LPA(16:1(9Z)/0:0); catalyst: Dihydroxyacetone phosphate acyltransferase (GNPAT)
3. LPA(16:1(9Z)/0:0) + Oleoyl-CoA => PA(16:1(9Z)/18:1(9Z)) + Coenzyme A; catalyst: 1-acyl-sn-glycerol-3-phosphate acyltransferase delta (AGPAT4)
4. Transport: PA(16:1(9Z)/18:1(9Z)) [Mitochondrial Outer Membrane] => PA(16:1(9Z)/18:1(9Z)) [Mitochondrial Inner Membrane]
5. PA(16:1(9Z)/18:1(9Z)) + Cytidine triphosphate => Pyrophosphate + CDP-DG(16:1(9Z)/18:1(9Z)); catalyst: Phosphatidate cytidylyltransferase 2 (CDS2); EC 2.7.7.41
6. Glycerol 3-phosphate + CDP-DG(16:1(9Z)/18:1(9Z)) => Cytidine monophosphate + PGP(16:1(9Z)/18:1(9Z)); catalyst: CDP-diacylglycerol--glycerol-3-phosphate 3-phosphatidyltransferase, mitochondrial (PGS1); EC 2.7.8.5
7. Water + PGP(16:1(9Z)/18:1(9Z)) => PG(16:1(9Z)/18:1(9Z)) + Phosphate; catalyst: Protein tyrosine phosphatase, mitochondrial 1 (PTPMT1)
8. PG(16:1(9Z)/18:1(9Z)) + CDP-DG(18:1(9Z)/22:5(7Z,10Z,13Z,16Z,19Z)) => Cytidine monophosphate + CL(16:1(9Z)/18:1(9Z)/18:1(9Z)/22:5(7Z,10Z,13Z,16Z,19Z)); catalyst: CRLS1 protein (CRLS1)

## Linked pathways
Glycolysis via Dihydroxyacetone phosphate

## Proteins
Glycerol-3-phosphate dehydrogenase [NAD(+)], cytoplasmic (GPD1, Q5EA88); Phosphatidate cytidylyltransferase 2 (CDS2, A0JNC1); Dihydroxyacetone phosphate acyltransferase (GNPAT, A4IF87); CDP-diacylglycerol--glycerol-3-phosphate 3-phosphatidyltransferase, mitochondrial (PGS1, Q2KJ28); CRLS1 protein (CRLS1, A5PJS7); Protein tyrosine phosphatase, mitochondrial 1 (PTPMT1, Q2NKZ7); 1-acyl-sn-glycerol-3-phosphate acyltransferase delta (AGPAT4, Q5E9R2)

## Metabolites
CDP-DG(16:1(9Z)/18:1(9Z)); CDP-DG(18:1(9Z)/22:5(7Z,10Z,13Z,16Z,19Z)); CL(16:1(9Z)/18:1(9Z)/18:1(9Z)/22:5(7Z,10Z,13Z,16Z,19Z)); Coenzyme A; Cytidine monophosphate; Cytidine triphosphate; Dihydroxyacetone phosphate; Glycerol 3-phosphate; Hydrogen Ion; LPA(16:1(9Z)/0:0); NAD; NADH; Oleoyl-CoA; PA(16:1(9Z)/18:1(9Z)); PG(16:1(9Z)/18:1(9Z)); PGP(16:1(9Z)/18:1(9Z)); Palmitoleyl-CoA; Phosphate; Pyrophosphate; Water